One subsystem of AGORA2 Streptococcus mutans NLML5, a genome-scale metabolic model of Streptococcus mutans NLML5, version 2.01: 6 reactions and 10 genes.

reaction | equation | compartment | EC | gene rule | PMID
Ferroxidase | 4 Fe2+ + 4 H+ + O2 → 4 Fe3+ + 2 H2O | cytosol | 1.16.3.1 | SMU70_RS00150 | -
GTP diphosphokinase | ATP + GTP → AMP + Guanosine 3-diphosphate 5-triphosphate + H+ | cytosol | 2.7.6.5 | SMU70_RS05770 or (SMU70_RS02930 or yjbM or SMU70_RS00275 or WP_002286729.1 or I6L88_RS08180) | -
5-Nucleotidase (dTMP) | H2O + NMN → phosphate + N-Ribosylnicotinamide | cytosol | 3.1.3.35, 3.1.3.5, 3.1.3.89 | SMU70_RS00835 | -
Riboflavin Kinase | ATP + Riboflavin → ADP + FMN + H+ | cytosol | 2.7.1.26 | 857128.3.1555_19_17.peg | -
FMN Adenylyltransferase | ATP + FMN + H+ → FAD + Diphosphate | cytosol | 2.7.7.2 | 857128.3.1555_19_17.peg | -
FMN reductase | FMN + H+ + NADH → Reduced FMN + NAD+ | cytosol | 1.5.1.29 | I6L88_RS03975 | -

Genes: SMU70_RS00150, 857128.3.1555_19_17.peg, I6L88_RS03975, SMU70_RS05770, SMU70_RS02930, yjbM, SMU70_RS00275, WP_002286729.1, I6L88_RS08180, SMU70_RS00835

Subsystem: Vitamin B2 metabolism